Escherichia coli str. K-12 substr. MG1655 merged with RP_model_1_1 (brsynth/rptools): metacyc:NAD/NADH phosphorylation and dephosphorylation
Organism: Escherichia coli K-12
3 reactions and 4 genes.
The model file names no subsystems; reactions are grouped by the subsystem or pathway that their identifiers have in BiGG, VMH, KEGG or MetaCyc, so a group may be only a fragment of its pathway.

- ATP + NAD(+) => H(+) + NADP(+) + ADP in the cytoplasm. R3FB7A5C0 (EC 2.7.1.23), encoded by NADK_ECOLI.
- H2O + NADP(+) => NAD(+) + phosphate in the cytoplasm. R94D814CE (EC 3.1.3.-, 3.1.3.1, 3.1.3.2), no gene assigned.
- NADPH + NAD(+) => NADH + NADP(+) in the cytoplasm. R6922C0AF (EC 1.6.1.1, 1.6.1.2, 1.6.1.3), encoded by (PNTA_ECOLI and PNTB_ECOLI) or STHA_ECOLI.